Transport, periplasmatic in Escherichia coli KTE126 (part 5 of 5)
Subsystem of AGORA2 Escherichia coli KTE126, a genome-scale metabolic model of Escherichia coli KTE126, version 2.01. It holds 1129 reactions.

913. SKF 96990 Glucuronide diffusion extracellular to periplasm
   SKF 96990 Glucuronide [extracellular space] <=> SKF 96990 Glucuronide [periplasm]

914. Glucuronate transport in via proton symport SKF 96990 Glucuronide, periplasmatic
   H+ [periplasm] + SKF 96990 Glucuronide [periplasm] => H+ [cytosol] + SKF 96990 Glucuronide [cytosol]

915. beta-glucuronidase reaction product export SKF 96990, periplasmatic
   SKF 96990 [cytosol] => SKF 96990 [periplasm]

916. SKF 96990 diffusion extracellular to periplasm
   SKF 96990 [extracellular space] <=> SKF 96990 [periplasm]

917. SKF 89124 Glucuronide diffusion extracellular to periplasm
   SKF 89124 Glucuronide [extracellular space] <=> SKF 89124 Glucuronide [periplasm]

918. Glucuronate transport in via proton symport SKF 89124 Glucuronide, periplasmatic
   H+ [periplasm] + SKF 89124 Glucuronide [periplasm] => H+ [cytosol] + SKF 89124 Glucuronide [cytosol]

919. beta-glucuronidase reaction product export Hydroxy Ropinirole, periplasmatic
   Hydroxy Ropinirole [cytosol] => Hydroxy Ropinirole [periplasm]

920. Hydroxy Ropinirole diffusion extracellular to periplasm
   Hydroxy Ropinirole [extracellular space] <=> Hydroxy Ropinirole [periplasm]

921. rosuvastatin-glucuronide diffusion extracellular to periplasm
   rosuvastatin-glucuronide [extracellular space] <=> rosuvastatin-glucuronide [periplasm]

922. Glucuronate transport in via proton symport rosuvastatin-glucuronide, periplasmatic
   H+ [periplasm] + rosuvastatin-glucuronide [periplasm] => H+ [cytosol] + rosuvastatin-glucuronide [cytosol]

923. beta-glucuronidase reaction product export rosuvastatin, periplasmatic
   rosuvastatin [cytosol] => rosuvastatin [periplasm]

924. rosuvastatin diffusion extracellular to periplasm
   rosuvastatin [extracellular space] <=> rosuvastatin [periplasm]

925. R-6-Hydroxywarfarin Glucuronate diffusion extracellular to periplasm
   R-6-Hydroxywarfarin Glucuronate [extracellular space] <=> R-6-Hydroxywarfarin Glucuronate [periplasm]

926. Glucuronate transport in via proton symport R-6-Hydroxywarfarin Glucuronate, periplasmatic
   R-6-Hydroxywarfarin Glucuronate [periplasm] + H+ [periplasm] => R-6-Hydroxywarfarin Glucuronate [cytosol] + H+ [cytosol]

927. beta-glucuronidase reaction product export R-6-Hydroxywarfarin, periplasmatic
   R-6-Hydroxywarfarin [cytosol] => R-6-Hydroxywarfarin [periplasm]

928. R-6-Hydroxywarfarin diffusion extracellular to periplasm
   R-6-Hydroxywarfarin [extracellular space] <=> R-6-Hydroxywarfarin [periplasm]

929. R-7-Hydroxy Warfarin Glucuronate diffusion extracellular to periplasm
   R-7-Hydroxy Warfarin Glucuronate [extracellular space] <=> R-7-Hydroxy Warfarin Glucuronate [periplasm]

930. Glucuronate transport in via proton symport R-7-Hydroxy Warfarin Glucuronate, periplasmatic
   R-7-Hydroxy Warfarin Glucuronate [periplasm] + H+ [periplasm] => R-7-Hydroxy Warfarin Glucuronate [cytosol] + H+ [cytosol]

931. beta-glucuronidase reaction product export R-7-Hydroxywarfarin, periplasmatic
   R-7-Hydroxywarfarin [cytosol] => R-7-Hydroxywarfarin [periplasm]

932. R-7-Hydroxywarfarin diffusion extracellular to periplasm
   R-7-Hydroxywarfarin [extracellular space] <=> R-7-Hydroxywarfarin [periplasm]

933. R-8-Hydroxywarfarin Glucuronate diffusion extracellular to periplasm
   R-8-Hydroxywarfarin Glucuronate [extracellular space] <=> R-8-Hydroxywarfarin Glucuronate [periplasm]

934. Glucuronate transport in via proton symport R-8-Hydroxywarfarin Glucuronate, periplasmatic
   R-8-Hydroxywarfarin Glucuronate [periplasm] + H+ [periplasm] => R-8-Hydroxywarfarin Glucuronate [cytosol] + H+ [cytosol]

935. beta-glucuronidase reaction product export R-8-Hydroxywarfarin, periplasmatic
   R-8-Hydroxywarfarin [cytosol] => R-8-Hydroxywarfarin [periplasm]

936. R-8-Hydroxywarfarin diffusion extracellular to periplasm
   R-8-Hydroxywarfarin [extracellular space] <=> R-8-Hydroxywarfarin [periplasm]

937. Salicin diffusion extracellular to periplasm
   Salicin [extracellular space] <=> Salicin [periplasm]

938. salicin transport via PEP:Pyr PTS, periplasmatic
   Phosphoenolpyruvate [cytosol] + Salicin [periplasm] => Pyruvate [cytosol] + Salicin 6-phosphate [cytosol]

939. D-glucitol diffusion extracellular to periplasm
   D-glucitol [extracellular space] <=> D-glucitol [periplasm]

940. D sorbitol transport via PEPPyr PTS, periplasmatic
   Phosphoenolpyruvate [cytosol] + D-glucitol [periplasm] => Pyruvate [cytosol] + D-Sorbitol 6-phosphate [cytosol]

941. beta-glucuronidase reaction product export Sb-611855 (Intermediate Of M3), periplasmatic
   Sb-611855 (Intermediate Of M3) [cytosol] => Sb-611855 (Intermediate Of M3) [periplasm]

942. Sb-611855 (Intermediate Of M3) diffusion extracellular to periplasm
   Sb-611855 (Intermediate Of M3) [extracellular space] <=> Sb-611855 (Intermediate Of M3) [periplasm]

943. beta-glucuronidase reaction product export Sb_Y (Intermediate Of M4), periplasmatic
   Sb_Y (Intermediate Of M4) [cytosol] => Sb_Y (Intermediate Of M4) [periplasm]

944. Sb_Y (Intermediate Of M4) diffusion extracellular to periplasm
   Sb_Y (Intermediate Of M4) [extracellular space] <=> Sb_Y (Intermediate Of M4) [periplasm]

945. SCH 488128 diffusion extracellular to periplasm
   SCH 488128 [extracellular space] <=> SCH 488128 [periplasm]

946. Glucuronate transport in via proton symport SCH 488128, periplasmatic
   H+ [periplasm] + SCH 488128 [periplasm] => H+ [cytosol] + SCH 488128 [cytosol]

947. SCH 57871 Glucuronide diffusion extracellular to periplasm
   SCH 57871 Glucuronide [extracellular space] <=> SCH 57871 Glucuronide [periplasm]

948. Glucuronate transport in via proton symport SCH 57871 Glucuronide, periplasmatic
   H+ [periplasm] + SCH 57871 Glucuronide [periplasm] => H+ [cytosol] + SCH 57871 Glucuronide [cytosol]

949. beta-glucuronidase reaction product export SCH 57871, periplasmatic
   SCH 57871 [cytosol] => SCH 57871 [periplasm]

950. SCH 57871 diffusion extracellular to periplasm
   SCH 57871 [extracellular space] <=> SCH 57871 [periplasm]

951. selenite diffusion extracellular to periplasm
   selenite [extracellular space] <=> selenite [periplasm]

952. selenate diffusion extracellular to periplasm
   selenate [extracellular space] <=> selenate [periplasm]

953. D-serine diffusion extracellular to periplasm
   D-serine [extracellular space] <=> D-serine [periplasm]

954. d_Serine transport via proton symport, periplasmatic
   H+ [periplasm] + D-serine [periplasm] <=> H+ [cytosol] + D-serine [cytosol]

955. L-serine diffusion extracellular to periplasm
   L-serine [extracellular space] <=> L-serine [periplasm]

956. Major Facilitator (Mfs) Tcdb:2.A.18.8.1, periplasmatic
   H+ [periplasm] + L-serine [periplasm] => H+ [cytosol] + L-serine [cytosol]

957. Major Facilitator (Mfs) Tcdb:2.A.1.44.1, periplasmatic
   L-serine [periplasm] <=> L-serine [cytosol]

958. Nw 1689 Acyl Glucuronide diffusion extracellular to periplasm
   Nw 1689 Acyl Glucuronide [extracellular space] <=> Nw 1689 Acyl Glucuronide [periplasm]

959. Glucuronate transport in via proton symport Nw 1689 Acyl Glucuronide, periplasmatic
   H+ [periplasm] + Nw 1689 Acyl Glucuronide [periplasm] => H+ [cytosol] + Nw 1689 Acyl Glucuronide [cytosol]

960. beta-glucuronidase reaction product export Nw 1689 (N-Dealkylated Safinamide), periplasmatic
   Nw 1689 (N-Dealkylated Safinamide) [cytosol] => Nw 1689 (N-Dealkylated Safinamide) [periplasm]

961. Nw 1689 (N-Dealkylated Safinamide) diffusion extracellular to periplasm
   Nw 1689 (N-Dealkylated Safinamide) [extracellular space] <=> Nw 1689 (N-Dealkylated Safinamide) [periplasm]

962. Sulfathiazole Glucuronide diffusion extracellular to periplasm
   Sulfathiazole Glucuronide [extracellular space] <=> Sulfathiazole Glucuronide [periplasm]

963. Glucuronate transport in via proton symport Sulfathiazole Glucuronide, periplasmatic
   H+ [periplasm] + Sulfathiazole Glucuronide [periplasm] => H+ [cytosol] + Sulfathiazole Glucuronide [cytosol]

964. beta-glucuronidase reaction product export Sulfathiazole, periplasmatic
   Sulfathiazole [cytosol] => Sulfathiazole [periplasm]

965. Sulfathiazole diffusion extracellular to periplasm
   Sulfathiazole [extracellular space] <=> Sulfathiazole [periplasm]

966. Siroheme diffusion extracellular to periplasm
   Siroheme [extracellular space] <=> Siroheme [periplasm]

967. Siroheme transport via ABC system, periplasmatic
   ATP [cytosol] + H2O [cytosol] + Siroheme [periplasm] => ADP [cytosol] + H+ [cytosol] + phosphate [cytosol] + Siroheme [cytosol]

968. simvastatin-acyl-glucuronide diffusion extracellular to periplasm
   simvastatin-acyl-glucuronide [extracellular space] <=> simvastatin-acyl-glucuronide [periplasm]

969. Glucuronate transport in via proton symport simvastatin-acyl-glucuronide, periplasmatic
   H+ [periplasm] + simvastatin-acyl-glucuronide [periplasm] => H+ [cytosol] + simvastatin-acyl-glucuronide [cytosol]

970. 2-Sulfamoylacetylphenol Glucuronide diffusion extracellular to periplasm
   2-Sulfamoylacetylphenol Glucuronide [extracellular space] <=> 2-Sulfamoylacetylphenol Glucuronide [periplasm]

971. Glucuronate transport in via proton symport 2-Sulfamoylacetylphenol Glucuronide, periplasmatic
   H+ [periplasm] + 2-Sulfamoylacetylphenol Glucuronide [periplasm] => H+ [cytosol] + 2-Sulfamoylacetylphenol Glucuronide [cytosol]

972. beta-glucuronidase reaction product export 2-Sulfamoylacetylphenol, periplasmatic
   2-Sulfamoylacetylphenol [cytosol] => 2-Sulfamoylacetylphenol [periplasm]

973. 2-Sulfamoylacetylphenol diffusion extracellular to periplasm
   2-Sulfamoylacetylphenol [extracellular space] <=> 2-Sulfamoylacetylphenol [periplasm]

974. beta-glucuronidase reaction product export simvastatin dihydroxy acid form, periplasmatic
   simvastatin dihydroxy acid form [cytosol] => simvastatin dihydroxy acid form [periplasm]

975. simvastatin dihydroxy acid form diffusion extracellular to periplasm
   simvastatin dihydroxy acid form [extracellular space] <=> simvastatin dihydroxy acid form [periplasm]

976. SN38 glucuronide diffusion extracellular to periplasm
   SN38 glucuronide [extracellular space] <=> SN38 glucuronide [periplasm]

977. Glucuronate transport in via proton symport SN38 glucuronide, periplasmatic
   H+ [periplasm] + SN38 glucuronide [periplasm] => H+ [cytosol] + SN38 glucuronide [cytosol]

978. beta-glucuronidase reaction product export SN-38 (active metabolite of irinotecan), periplasmatic
   SN-38 [cytosol] => SN-38 [periplasm]

979. SN-38 diffusion extracellular to periplasm
   SN-38 [extracellular space] <=> SN-38 [periplasm]

980. sulfate diffusion extracellular to periplasm
   sulfate [extracellular space] <=> sulfate [periplasm]

981. sulfate transport in via proton symport, periplasmatic
   H+ [periplasm] + sulfate [periplasm] <=> H+ [cytosol] + sulfate [cytosol]

982. sulfate transport via ABC system, periplasmatic, EC 3.6.3.25
   ATP [cytosol] + H2O [cytosol] + sulfate [periplasm] => ADP [cytosol] + H+ [cytosol] + phosphate [cytosol] + sulfate [cytosol]

983. Spermidine diffusion extracellular to periplasm
   Spermidine [extracellular space] <=> Spermidine [periplasm]

984. spermidine transport via ABC system, periplasmatic, EC 3.6.3.31
   ATP [cytosol] + H2O [cytosol] + Spermidine [periplasm] => ADP [cytosol] + H+ [cytosol] + phosphate [cytosol] + Spermidine [cytosol]

985. Sulfinpyrazone Glucuronide diffusion extracellular to periplasm
   Sulfinpyrazone Glucuronide [extracellular space] <=> Sulfinpyrazone Glucuronide [periplasm]

986. Glucuronate transport in via proton symport Sulfinpyrazone Glucuronide, periplasmatic
   H+ [periplasm] + Sulfinpyrazone Glucuronide [periplasm] => H+ [cytosol] + Sulfinpyrazone Glucuronide [cytosol]

987. Sulfinpyrazone Sulfone Glucuronide diffusion extracellular to periplasm
   Sulfinpyrazone Sulfone Glucuronide [extracellular space] <=> Sulfinpyrazone Sulfone Glucuronide [periplasm]

988. Glucuronate transport in via proton symport Sulfinpyrazone Sulfone Glucuronide, periplasmatic
   H+ [periplasm] + Sulfinpyrazone Sulfone Glucuronide [periplasm] => H+ [cytosol] + Sulfinpyrazone Sulfone Glucuronide [cytosol]

989. beta-glucuronidase reaction product export Sulfinpyrazone Sulfone, periplasmatic
   Sulfinpyrazone Sulfone [cytosol] => Sulfinpyrazone Sulfone [periplasm]

990. Sulfinpyrazone Sulfone diffusion extracellular to periplasm
   Sulfinpyrazone Sulfone [extracellular space] <=> Sulfinpyrazone Sulfone [periplasm]

991. beta-glucuronidase reaction product export Sulfinpyrazone, periplasmatic
   Sulfinpyrazone [cytosol] => Sulfinpyrazone [periplasm]

992. Sulfinpyrazone diffusion extracellular to periplasm
   Sulfinpyrazone [extracellular space] <=> Sulfinpyrazone [periplasm]

993. Sitagliptin M3 (Ether Glucuronide Conjugate Of A Hydroxylated Derivative) diffusion extracellular to periplasm
   Sitagliptin M3 (Ether Glucuronide Conjugate Of A Hydroxylated Derivative) [extracellular space] <=> Sitagliptin M3 (Ether Glucuronide Conjugate Of A Hydroxylated Derivative) [periplasm]

994. Glucuronate transport in via proton symport Sitagliptin M3 (Ether Glucuronide Conjugate Of A Hydroxylated Derivative), periplasm... <Preview truncated at 128 characters>
   H+ [periplasm] + Sitagliptin M3 (Ether Glucuronide Conjugate Of A Hydroxylated Derivative) [periplasm] => H+ [cytosol] + Sitagliptin M3 (Ether Glucuronide Conjugate Of A Hydroxylated Derivative) [cytosol]

995. Sitagliptin M4 (N-Carbomyl Glucuronide Conjugate) diffusion extracellular to periplasm
   Sitagliptin M4 (N-Carbomyl Glucuronide Conjugate) [extracellular space] <=> Sitagliptin M4 (N-Carbomyl Glucuronide Conjugate) [periplasm]

996. Glucuronate transport in via proton symport Sitagliptin M4 (N-Carbomyl Glucuronide Conjugate), periplasmatic
   H+ [periplasm] + Sitagliptin M4 (N-Carbomyl Glucuronide Conjugate) [periplasm] => H+ [cytosol] + Sitagliptin M4 (N-Carbomyl Glucuronide Conjugate) [cytosol]

997. beta-glucuronidase reaction product export Sitagliptin, periplasmatic
   Sitagliptin [cytosol] => Sitagliptin [periplasm]

998. Sitagliptin diffusion extracellular to periplasm
   Sitagliptin [extracellular space] <=> Sitagliptin [periplasm]

999. Sucrose diffusion extracellular to periplasm
   Sucrose [extracellular space] <=> Sucrose [periplasm]

1000. sucrose transport via PEP:Pyr PTS, periplasmatic
   Phosphoenolpyruvate [cytosol] + Sucrose [periplasm] => Pyruvate [cytosol] + Sucrose 6-phosphate [cytosol]

1001. sulfoacetate diffusion extracellular to periplasm
   sulfoacetate [extracellular space] <=> sulfoacetate [periplasm]

1002. sulfoacetate transport via ABC system, periplasmatic
   ATP [cytosol] + H2O [cytosol] + sulfoacetate [periplasm] => ADP [cytosol] + H+ [cytosol] + phosphate [cytosol] + sulfoacetate [cytosol]

1003. S-4-Hydroxywarfarin Glucuronate diffusion extracellular to periplasm
   S-4-Hydroxywarfarin Glucuronate [extracellular space] <=> S-4-Hydroxywarfarin Glucuronate [periplasm]

1004. Glucuronate transport in via proton symport S-4-Hydroxywarfarin Glucuronate, periplasmatic
   S-4-Hydroxywarfarin Glucuronate [periplasm] + H+ [periplasm] => S-4-Hydroxywarfarin Glucuronate [cytosol] + H+ [cytosol]

1005. beta-glucuronidase reaction product export S-4-Hydroxywarfarin, periplasmatic
   S-4-Hydroxywarfarin [cytosol] => S-4-Hydroxywarfarin [periplasm]

1006. S-4-Hydroxywarfarin diffusion extracellular to periplasm
   S-4-Hydroxywarfarin [extracellular space] <=> S-4-Hydroxywarfarin [periplasm]

1007. S-6-Hydroxywarfarin Glucuronate diffusion extracellular to periplasm
   S-6-Hydroxywarfarin Glucuronate [extracellular space] <=> S-6-Hydroxywarfarin Glucuronate [periplasm]

1008. Glucuronate transport in via proton symport S-6-Hydroxywarfarin Glucuronate, periplasmatic
   S-6-Hydroxywarfarin Glucuronate [periplasm] + H+ [periplasm] => S-6-Hydroxywarfarin Glucuronate [cytosol] + H+ [cytosol]

1009. beta-glucuronidase reaction product export S-6-Hydroxywarfarin, periplasmatic
   S-6-Hydroxywarfarin [cytosol] => S-6-Hydroxywarfarin [periplasm]

1010. S-6-Hydroxywarfarin diffusion extracellular to periplasm
   S-6-Hydroxywarfarin [extracellular space] <=> S-6-Hydroxywarfarin [periplasm]

1011. D-Tagaturonate diffusion extracellular to periplasm
   D-Tagaturonate [extracellular space] <=> D-Tagaturonate [periplasm]

1012. D-Tagaturonate transport via ABC system, periplasmatic
   ATP [cytosol] + H2O [cytosol] + D-Tagaturonate [periplasm] => ADP [cytosol] + H+ [cytosol] + phosphate [cytosol] + D-Tagaturonate [cytosol]

1013. N-(2-Methyl-3-Chlorophenyl)-Anthranilic Acid diffusion extracellular to periplasm
   N-(2-Methyl-3-Chlorophenyl)-Anthranilic Acid [extracellular space] <=> N-(2-Methyl-3-Chlorophenyl)-Anthranilic Acid [periplasm]

1014. Glucuronate transport in via proton symport N-(2-Methyl-3-Chlorophenyl)-Anthranilic Acid, periplasmatic
   H+ [periplasm] + N-(2-Methyl-3-Chlorophenyl)-Anthranilic Acid [periplasm] => H+ [cytosol] + N-(2-Methyl-3-Chlorophenyl)-Anthranilic Acid [cytosol]

1015. Taurine diffusion extracellular to periplasm
   Taurine [extracellular space] <=> Taurine [periplasm]

1016. taurine transport via ABC system, periplasmatic, EC 3.6.3.36
   ATP [cytosol] + H2O [cytosol] + Taurine [periplasm] => ADP [cytosol] + H+ [cytosol] + phosphate [cytosol] + Taurine [cytosol]

1017. Taurocholate diffusion extracellular to periplasm
   taurocholate [extracellular space] <=> taurocholate [periplasm]

1018. taurochenodeoxycholate diffusion extracellular to periplasm
   taurochenodeoxycholate [extracellular space] <=> taurochenodeoxycholate [periplasm]

1019. Taurodeoxycholic acid diffusion extracellular to periplasm
   Taurodeoxycholic acid [extracellular space] <=> Taurodeoxycholic acid [periplasm]

1020. Troglitazone Glucuronide diffusion extracellular to periplasm
   Troglitazone Glucuronide [extracellular space] <=> Troglitazone Glucuronide [periplasm]

1021. Glucuronate transport in via proton symport Troglitazone Glucuronide, periplasmatic
   H+ [periplasm] + Troglitazone Glucuronide [periplasm] => H+ [cytosol] + Troglitazone Glucuronide [cytosol]

1022. beta-glucuronidase reaction product export Troglitazone, periplasmatic
   Troglitazone [cytosol] => Troglitazone [periplasm]

1023. Troglitazone diffusion extracellular to periplasm
   Troglitazone [extracellular space] <=> Troglitazone [periplasm]

1024. Tetrahydrofolate secretion, periplasmatic
   5,6,7,8-Tetrahydrofolate [cytosol] => 5,6,7,8-Tetrahydrofolate [periplasm]

1025. 5,6,7,8-Tetrahydrofolate diffusion extracellular to periplasm
   5,6,7,8-Tetrahydrofolate [extracellular space] <=> 5,6,7,8-Tetrahydrofolate [periplasm]

1026. Thiamin diffusion extracellular to periplasm
   Thiamin [extracellular space] <=> Thiamin [periplasm]

1027. thiamine transport via ABC system, periplasmatic
   ATP [cytosol] + H2O [cytosol] + Thiamin [periplasm] => ADP [cytosol] + H+ [cytosol] + phosphate [cytosol] + Thiamin [cytosol]

1028. Thiamine Transport in via Proton Antiport, periplasmatic
   H+ [cytosol] + Thiamin [periplasm] <=> H+ [periplasm] + Thiamin [cytosol]

1029. L-threonine diffusion extracellular to periplasm
   L-threonine [extracellular space] <=> L-threonine [periplasm]

1030. L-threonine reversible transport via proton symport, periplasmatic
   H+ [periplasm] + L-threonine [periplasm] <=> H+ [cytosol] + L-threonine [cytosol]

1031. beta-glucuronidase reaction product export thiomethyl-sulphoxide-conjugate-acetaminophen, periplasmatic
   thiomethyl-sulphoxide-conjugate-acetaminophen [cytosol] => thiomethyl-sulphoxide-conjugate-acetaminophen [periplasm]

1032. thiomethyl-sulphoxide-conjugate-acetaminophen diffusion extracellular to periplasm
   thiomethyl-sulphoxide-conjugate-acetaminophen [extracellular space] <=> thiomethyl-sulphoxide-conjugate-acetaminophen [periplasm]

1033. Thymidine diffusion extracellular to periplasm
   Thymidine [extracellular space] <=> Thymidine [periplasm]

1034. Thymidine Transport in via Proton Symport Reversible, periplasmatic
   H+ [periplasm] + Thymidine [periplasm] <=> H+ [cytosol] + Thymidine [cytosol]

1035. Thymidine Transport in via Sodium Symport, periplasmatic
   Sodium [periplasm] + Thymidine [periplasm] => Sodium [cytosol] + Thymidine [cytosol]

1036. beta-glucuronidase reaction product export Tolfenamic Acid 1A, periplasmatic
   Tolfenamic Acid 1A [cytosol] => Tolfenamic Acid 1A [periplasm]

1037. Tolfenamic Acid 1A diffusion extracellular to periplasm
   Tolfenamic Acid 1A [extracellular space] <=> Tolfenamic Acid 1A [periplasm]

1038. beta-glucuronidase reaction product export Tolfenamic Acid 1B, periplasmatic
   Tolfenamic Acid 1B [cytosol] => Tolfenamic Acid 1B [periplasm]

1039. Tolfenamic Acid 1B diffusion extracellular to periplasm
   Tolfenamic Acid 1B [extracellular space] <=> Tolfenamic Acid 1B [periplasm]

1040. beta-glucuronidase reaction product export Tolfenamic Acid 1X, periplasmatic
   Tolfenamic Acid 1X [cytosol] => Tolfenamic Acid 1X [periplasm]

1041. Tolfenamic Acid 1X diffusion extracellular to periplasm
   Tolfenamic Acid 1X [extracellular space] <=> Tolfenamic Acid 1X [periplasm]

1042. beta-glucuronidase reaction product export Tolfenamic Acid 2A, periplasmatic
   Tolfenamic Acid 2A [cytosol] => Tolfenamic Acid 2A [periplasm]

1043. Tolfenamic Acid 2A diffusion extracellular to periplasm
   Tolfenamic Acid 2A [extracellular space] <=> Tolfenamic Acid 2A [periplasm]

1044. beta-glucuronidase reaction product export Tolfenamic Acid 2, periplasmatic
   Tolfenamic Acid 2 [cytosol] => Tolfenamic Acid 2 [periplasm]

1045. Tolfenamic Acid 2 diffusion extracellular to periplasm
   Tolfenamic Acid 2 [extracellular space] <=> Tolfenamic Acid 2 [periplasm]

1046. beta-glucuronidase reaction product export Tolfenamic Acid 3, periplasmatic
   Tolfenamic Acid 3 [cytosol] => Tolfenamic Acid 3 [periplasm]

1047. Tolfenamic Acid 3 diffusion extracellular to periplasm
   Tolfenamic Acid 3 [extracellular space] <=> Tolfenamic Acid 3 [periplasm]

1048. beta-glucuronidase reaction product export Tolfenamic Acid 4, periplasmatic
   Tolfenamic Acid 4 [cytosol] => Tolfenamic Acid 4 [periplasm]

1049. Tolfenamic Acid 4 diffusion extracellular to periplasm
   Tolfenamic Acid 4 [extracellular space] <=> Tolfenamic Acid 4 [periplasm]

1050. N-(2-Hydroxymethyl-3-Chlorophenyl)-Anthranilic Acid  diffusion extracellular to periplasm
   N-(2-Hydroxymethyl-3-Chlorophenyl)-Anthranilic Acid [extracellular space] <=> N-(2-Hydroxymethyl-3-Chlorophenyl)-Anthranilic Acid [periplasm]

1051. Glucuronate transport in via proton symport N-(2-Hydroxymethyl-3-Chlorophenyl)-Anthranilic Acid, periplasmatic
   H+ [periplasm] + N-(2-Hydroxymethyl-3-Chlorophenyl)-Anthranilic Acid [periplasm] => H+ [cytosol] + N-(2-Hydroxymethyl-3-Chlorophenyl)-Anthranilic Acid [cytosol]

1052. N-(2-Hydroxymethyl-3-Chloro-4-Hydroxyphenyl)-Anthranilic Acid  diffusion extracellular to periplasm
   N-(2-Hydroxymethyl-3-Chloro-4-Hydroxyphenyl)-Anthranilic Acid [extracellular space] <=> N-(2-Hydroxymethyl-3-Chloro-4-Hydroxyphenyl)-Anthranilic Acid [periplasm]

1053. Glucuronate transport in via proton symport N-(2-Hydroxymethyl-3-Chloro-4-Hydroxyphenyl)-Anthranilic Acid, periplasmatic
   H+ [periplasm] + N-(2-Hydroxymethyl-3-Chloro-4-Hydroxyphenyl)-Anthranilic Acid [periplasm] => H+ [cytosol] + N-(2-Hydroxymethyl-3-Chloro-4-Hydroxyphenyl)-Anthranilic Acid [cytosol]

1054. N-(2-Formyl-3-Chlorophenyl) Anthranilic Acid  diffusion extracellular to periplasm
   N-(2-Formyl-3-Chlorophenyl) Anthranilic Acid [extracellular space] <=> N-(2-Formyl-3-Chlorophenyl) Anthranilic Acid [periplasm]

1055. Glucuronate transport in via proton symport N-(2-Formyl-3-Chlorophenyl) Anthranilic Acid, periplasmatic
   H+ [periplasm] + N-(2-Formyl-3-Chlorophenyl) Anthranilic Acid [periplasm] => H+ [cytosol] + N-(2-Formyl-3-Chlorophenyl) Anthranilic Acid [cytosol]

1056. Tolfenamic Acid M4A diffusion extracellular to periplasm
   Tolfenamic Acid M4A [extracellular space] <=> Tolfenamic Acid M4A [periplasm]

1057. Glucuronate transport in via proton symport Tolfenamic Acid M4A, periplasmatic
   H+ [periplasm] + Tolfenamic Acid M4A [periplasm] => H+ [cytosol] + Tolfenamic Acid M4A [cytosol]

1058. N-(2-Methyl-3- Chloro-4-Hydroxyphenyl)-Anthranilic Acid  diffusion extracellular to periplasm
   N-(2-Methyl-3- Chloro-4-Hydroxyphenyl)-Anthranilic Acid [extracellular space] <=> N-(2-Methyl-3- Chloro-4-Hydroxyphenyl)-Anthranilic Acid [periplasm]

1059. Glucuronate transport in via proton symport N-(2-Methyl-3- Chloro-4-Hydroxyphenyl)-Anthranilic Acid, periplasmatic
   H+ [periplasm] + N-(2-Methyl-3- Chloro-4-Hydroxyphenyl)-Anthranilic Acid [periplasm] => H+ [cytosol] + N-(2-Methyl-3- Chloro-4-Hydroxyphenyl)-Anthranilic Acid [cytosol]

1060. Tolfenamic Acid M5A diffusion extracellular to periplasm
   Tolfenamic Acid M5A [extracellular space] <=> Tolfenamic Acid M5A [periplasm]

1061. Glucuronate transport in via proton symport Tolfenamic Acid M5A, periplasmatic
   H+ [periplasm] + Tolfenamic Acid M5A [periplasm] => H+ [cytosol] + Tolfenamic Acid M5A [cytosol]

1062. Tolfenamic Acid M5B diffusion extracellular to periplasm
   Tolfenamic Acid M5B [extracellular space] <=> Tolfenamic Acid M5B [periplasm]

1063. Glucuronate transport in via proton symport Tolfenamic Acid M5B, periplasmatic
   H+ [periplasm] + Tolfenamic Acid M5B [periplasm] => H+ [cytosol] + Tolfenamic Acid M5B [cytosol]

1064. N-(2-Methyl-3-Chloro-5-Hydroxyphenyl)-Anthranilic Acid  diffusion extracellular to periplasm
   N-(2-Methyl-3-Chloro-5-Hydroxyphenyl)-Anthranilic Acid [extracellular space] <=> N-(2-Methyl-3-Chloro-5-Hydroxyphenyl)-Anthranilic Acid [periplasm]

1065. Glucuronate transport in via proton symport N-(2-Methyl-3-Chloro-5-Hydroxyphenyl)-Anthranilic Acid, periplasmatic
   H+ [periplasm] + N-(2-Methyl-3-Chloro-5-Hydroxyphenyl)-Anthranilic Acid [periplasm] => H+ [cytosol] + N-(2-Methyl-3-Chloro-5-Hydroxyphenyl)-Anthranilic Acid [cytosol]

1066. beta-glucuronidase reaction product export N-(2-Methyl-3-Chloro-5-Hydroxyphenyl)-Anthranilic Acid, periplasmatic
   N-(2-Methyl-3-Chloro-5-Hydroxyphenyl)-Anthranilic Acid [cytosol] => N-(2-Methyl-3-Chloro-5-Hydroxyphenyl)-Anthranilic Acid [periplasm]

1067. N-(2-Carboxy-3-Chlorophenyl)-Anthranilic Acid  diffusion extracellular to periplasm
   N-(2-Carboxy-3-Chlorophenyl)-Anthranilic Acid [extracellular space] <=> N-(2-Carboxy-3-Chlorophenyl)-Anthranilic Acid [periplasm]

1068. Glucuronate transport in via proton symport N-(2-Carboxy-3-Chlorophenyl)-Anthranilic Acid, periplasmatic
   H+ [periplasm] + N-(2-Carboxy-3-Chlorophenyl)-Anthranilic Acid [periplasm] => H+ [cytosol] + N-(2-Carboxy-3-Chlorophenyl)-Anthranilic Acid [cytosol]

1069. N-(2-Methyl-3-Chloro-4-Metoxyphenyl)-Anthranilic Acid  diffusion extracellular to periplasm
   N-(2-Methyl-3-Chloro-4-Metoxyphenyl)-Anthranilic Acid [extracellular space] <=> N-(2-Methyl-3-Chloro-4-Metoxyphenyl)-Anthranilic Acid [periplasm]

1070. Glucuronate transport in via proton symport N-(2-Methyl-3-Chloro-4-Metoxyphenyl)-Anthranilic Acid, periplasmatic
   H+ [periplasm] + N-(2-Methyl-3-Chloro-4-Metoxyphenyl)-Anthranilic Acid [periplasm] => H+ [cytosol] + N-(2-Methyl-3-Chloro-4-Metoxyphenyl)-Anthranilic Acid [cytosol]

1071. beta-glucuronidase reaction product export Tolfenamic Acid, periplasmatic
   Tolfenamic Acid [cytosol] => Tolfenamic Acid [periplasm]

1072. Tolfenamic Acid diffusion extracellular to periplasm
   Tolfenamic Acid [extracellular space] <=> Tolfenamic Acid [periplasm]

1073. Telmisartan Glucuronide diffusion extracellular to periplasm
   Telmisartan Glucuronide [extracellular space] <=> Telmisartan Glucuronide [periplasm]

1074. Glucuronate transport in via proton symport Telmisartan Glucuronide, periplasmatic
   H+ [periplasm] + Telmisartan Glucuronide [periplasm] => H+ [cytosol] + Telmisartan Glucuronide [cytosol]

1075. beta-glucuronidase reaction product export Telmisartan, periplasmatic
   Telmisartan [cytosol] => Telmisartan [periplasm]

1076. Telmisartan diffusion extracellular to periplasm
   Telmisartan [extracellular space] <=> Telmisartan [periplasm]

1077. beta-glucuronidase reaction product export thiomethyl-conjugate-acetaminophen, periplasmatic
   thiomethyl-conjugate-acetaminophen [cytosol] => thiomethyl-conjugate-acetaminophen [periplasm]

1078. thiomethyl-conjugate-acetaminophen diffusion extracellular to periplasm
   thiomethyl-conjugate-acetaminophen [extracellular space] <=> thiomethyl-conjugate-acetaminophen [periplasm]

1079. Trimethylamine N-oxide diffusion extracellular to periplasm
   Trimethylamine N-oxide [extracellular space] <=> Trimethylamine N-oxide [periplasm]

1080. trimethylamine diffusion extracellular to periplasm
   trimethylamine [extracellular space] <=> trimethylamine [periplasm]

1081. Tolcapone N-Acetyl Amino Glucuronide diffusion extracellular to periplasm
   Tolcapone N-Acetyl Amino Glucuronide [extracellular space] <=> Tolcapone N-Acetyl Amino Glucuronide [periplasm]

1082. Glucuronate transport in via proton symport Tolcapone N-Acetyl Amino Glucuronide, periplasmatic
   H+ [periplasm] + Tolcapone N-Acetyl Amino Glucuronide [periplasm] => H+ [cytosol] + Tolcapone N-Acetyl Amino Glucuronide [cytosol]

1083. beta-glucuronidase reaction product export Tolcapone N-Acetyl Amino Metabolite, periplasmatic
   Tolcapone N-Acetyl Amino Metabolite [cytosol] => Tolcapone N-Acetyl Amino Metabolite [periplasm]

1084. Tolcapone N-Acetyl Amino Metabolite diffusion extracellular to periplasm
   Tolcapone N-Acetyl Amino Metabolite [extracellular space] <=> Tolcapone N-Acetyl Amino Metabolite [periplasm]

1085. Tolcapone Amine Glucuronide diffusion extracellular to periplasm
   Tolcapone Amine Glucuronide [extracellular space] <=> Tolcapone Amine Glucuronide [periplasm]

1086. Glucuronate transport in via proton symport Tolcapone Amine Glucuronide, periplasmatic
   H+ [periplasm] + Tolcapone Amine Glucuronide [periplasm] => H+ [cytosol] + Tolcapone Amine Glucuronide [cytosol]

1087. beta-glucuronidase reaction product export Tolcapone Amine Derivative, periplasmatic
   Tolcapone Amine Derivative [cytosol] => Tolcapone Amine Derivative [periplasm]

1088. Tolcapone Amine Derivative diffusion extracellular to periplasm
   Tolcapone Amine Derivative [extracellular space] <=> Tolcapone Amine Derivative [periplasm]

1089. Tolcapone 3-Beta-D-Glucuronide diffusion extracellular to periplasm
   Tolcapone 3-Beta-D-Glucuronide [extracellular space] <=> Tolcapone 3-Beta-D-Glucuronide [periplasm]

1090. Glucuronate transport in via proton symport Tolcapone 3-Beta-D-Glucuronide, periplasmatic
   H+ [periplasm] + Tolcapone 3-Beta-D-Glucuronide [periplasm] => H+ [cytosol] + Tolcapone 3-Beta-D-Glucuronide [cytosol]

1091. beta-glucuronidase reaction product export Tolcapone?Ñ?è, periplasmatic
   Tolcapone [cytosol] => Tolcapone [periplasm]

1092. Tolcapone?Ñ?è diffusion extracellular to periplasm
   Tolcapone [extracellular space] <=> Tolcapone [periplasm]

1093. beta-glucuronidase reaction product export Tempol Hydroxylamine, periplasmatic
   Tempol Hydroxylamine [cytosol] => Tempol Hydroxylamine [periplasm]

1094. Tempol Hydroxylamine diffusion extracellular to periplasm
   Tempol Hydroxylamine [extracellular space] <=> Tempol Hydroxylamine [periplasm]

1095. Tempol 1-O-Glucuronide And 4-O-Glucoside diffusion extracellular to periplasm
   Tempol 1-O-Glucuronide And 4-O-Glucoside [extracellular space] <=> Tempol 1-O-Glucuronide And 4-O-Glucoside [periplasm]

1096. Glucuronate transport in via proton symport Tempol 1-O-Glucuronide And 4-O-Glucoside, periplasmatic
   H+ [periplasm] + Tempol 1-O-Glucuronide And 4-O-Glucoside [periplasm] => H+ [cytosol] + Tempol 1-O-Glucuronide And 4-O-Glucoside [cytosol]

1097. Tempol 4-O-Glucuronide diffusion extracellular to periplasm
   Tempol 4-O-Glucuronide [extracellular space] <=> Tempol 4-O-Glucuronide [periplasm]

1098. Glucuronate transport in via proton symport Tempol 4-O-Glucuronide, periplasmatic
   H+ [periplasm] + Tempol 4-O-Glucuronide [periplasm] => H+ [cytosol] + Tempol 4-O-Glucuronide [cytosol]

1099. beta-glucuronidase reaction product export Tempol 4-O-Glucoside, periplasmatic
   Tempol 4-O-Glucoside [cytosol] => Tempol 4-O-Glucoside [periplasm]

1100. Tempol 4-O-Glucoside diffusion extracellular to periplasm
   Tempol 4-O-Glucoside [extracellular space] <=> Tempol 4-O-Glucoside [periplasm]

1101. Trehalose diffusion extracellular to periplasm
   Trehalose [extracellular space] <=> Trehalose [periplasm]

1102. trehalose transport via PEP:Pyr PTS, periplasmatic, EC 2.7.1.69
   Phosphoenolpyruvate [cytosol] + Trehalose [periplasm] => Pyruvate [cytosol] + alpha,alpha-Trehalose 6-phosphate [cytosol]

1103. L-tryptophan diffusion extracellular to periplasm
   L-tryptophan [extracellular space] <=> L-tryptophan [periplasm]

1104. L-tryptophan reversible transport via proton symport, periplasmatic
   H+ [periplasm] + L-tryptophan [periplasm] <=> H+ [cytosol] + L-tryptophan [cytosol]

1105. thiomethyl-sulphoxide-acetaminophen-glucuronide diffusion extracellular to periplasm
   thiomethyl-sulphoxide-acetaminophen-glucuronide [extracellular space] <=> thiomethyl-sulphoxide-acetaminophen-glucuronide [periplasm]

1106. Glucuronate transport in via proton symport thiomethyl-sulphoxide-acetaminophen-glucuronide, periplasmatic
   H+ [periplasm] + thiomethyl-sulphoxide-acetaminophen-glucuronide [periplasm] => H+ [cytosol] + thiomethyl-sulphoxide-acetaminophen-glucuronide [cytosol]

1107. thiosulfate(2-) diffusion extracellular to periplasm
   thiosulfate(2-) [extracellular space] <=> thiosulfate(2-) [periplasm]

1108. thiosulfate transport via ABC system, periplasmatic, EC 3.6.3.25
   ATP [cytosol] + H2O [cytosol] + thiosulfate(2-) [periplasm] => ADP [cytosol] + H+ [cytosol] + phosphate [cytosol] + thiosulfate(2-) [cytosol]

1109. tetradecanoate (n-C14:0) diffusion extracellular to periplasm
   tetradecanoate (n-C14:0) [extracellular space] <=> tetradecanoate (n-C14:0) [periplasm]

1110. Tetradecanoate transport via proton symport, periplasmatic
   H+ [periplasm] + tetradecanoate (n-C14:0) [periplasm] => H+ [cytosol] + tetradecanoate (n-C14:0) [cytosol]

1111. L-tyrosine diffusion extracellular to periplasm
   L-tyrosine [extracellular space] <=> L-tyrosine [periplasm]

1112. L-tyrosine reversible transport via proton symport, periplasmatic
   H+ [periplasm] + L-tyrosine [periplasm] <=> H+ [cytosol] + L-tyrosine [cytosol]

1113. uracil diffusion extracellular to periplasm
   uracil [extracellular space] <=> uracil [periplasm]

1114. uracil transport in via proton symport, periplasmatic
   H+ [periplasm] + uracil [periplasm] => H+ [cytosol] + uracil [cytosol]

1115. Uridine diffusion extracellular to periplasm
   Uridine [extracellular space] <=> Uridine [periplasm]

1116. Uridine Transport in via Proton Symport Reversible, periplasmatic
   H+ [periplasm] + Uridine [periplasm] <=> H+ [cytosol] + Uridine [cytosol]

1117. Uridine Transport in via Sodium Symport, periplasmatic
   Sodium [periplasm] + Uridine [periplasm] => Sodium [cytosol] + Uridine [cytosol]

1118. L-valine diffusion extracellular to periplasm
   L-valine [extracellular space] <=> L-valine [periplasm]

1119. L-valine transport via ABC system, periplasmatic
   ATP [cytosol] + H2O [cytosol] + L-valine [periplasm] => ADP [cytosol] + H+ [cytosol] + phosphate [cytosol] + L-valine [cytosol]

1120. L-valine reversible transport via proton symport, periplasmatic
   H+ [periplasm] + L-valine [periplasm] <=> H+ [cytosol] + L-valine [cytosol]

1121. Xanthine diffusion extracellular to periplasm
   Xanthine [extracellular space] <=> Xanthine [periplasm]

1122. xanthine transport in via proton symport, periplasmatic
   H+ [periplasm] + Xanthine [periplasm] => H+ [cytosol] + Xanthine [cytosol]

1123. xanthosine diffusion extracellular to periplasm
   xanthosine [extracellular space] <=> xanthosine [periplasm]

1124. Xanthosine transport via proton symport (periplasm), periplasmatic
   H+ [periplasm] + xanthosine [periplasm] <=> H+ [cytosol] + xanthosine [cytosol]

1125. aldehydo-D-xylose diffusion extracellular to periplasm
   aldehydo-D-xylose [extracellular space] <=> aldehydo-D-xylose [periplasm]

1126. D-xylose transport via ABC system, periplasmatic
   ATP [cytosol] + H2O [cytosol] + aldehydo-D-xylose [periplasm] => ADP [cytosol] + H+ [cytosol] + phosphate [cytosol] + aldehydo-D-xylose [cytosol]

1127. D-Xylose Reversible Transport, periplasmatic
   aldehydo-D-xylose [periplasm] <=> aldehydo-D-xylose [cytosol]

1128. Zinc diffusion extracellular to periplasm
   Zinc [extracellular space] <=> Zinc [periplasm]

1129. zinc transport via ABC system, periplasmatic, EC 3.6.3.5
   ATP [cytosol] + H2O [cytosol] + Zinc [periplasm] => ADP [cytosol] + H+ [cytosol] + phosphate [cytosol] + Zinc [cytosol]